Pathway: Other types of O-glycan biosynthesis - Sphingomonas sp. LM7
KEGG pathway splm00514
Organism: Sphingomonas sp. LM7 (Prokaryotes > Bacteria > Alphaproteobacteria > Sphingomonas)
Projected from a reference pathway through KEGG orthologs, so not all of it need apply to this organism.
Class: Metabolism > Glycan biosynthesis and metabolism

[Reactions]
* Dolichyl phosphate D-mannose + [Protein]-L-serine <=> Dolichyl phosphate + G13027 (R07620, EC 2.4.1.109). Catalysed by dolichyl-phosphate-mannose-protein mannosyltransferase: BXU08_09620.
